One subsystem of 1653435.3 (emmamglass/ProbioticsAndWomensHealth), a genome-scale metabolic model of Merdimonas faecis: 9 reactions and 10 genes.
The model file names no subsystems; reactions are grouped by the subsystem or pathway that their identifiers have in BiGG, VMH, KEGG or MetaCyc, so a group may be only a fragment of its pathway.
Gene identifiers with a prefix, such as rpe:RPE_3190, appear to be sequence matches in KEGG and can belong to other species.

reaction | equation | compartment | EC | gene rule | PMID
Reduced Ferredoxin:Acetylene Oxidoreductase (Atp-Hydrolysing) | Ethyne + H2O + ATP + H+ + Reducedferredoxin ⇌ Ethylene + ADP + Phosphate + Oxidizedferredoxin | cytosol | 1.18.6.1 | rpe:RPE_3190 or ceu:A7L45_06245 or mmq:MmarC5_1528 | -
acetaldehyde hydro-lyase | Ethyne + H2O → Acetaldehyde | cytosol | 4.2.1.112 | ag:AAQ08379 | -
Formaldehyde dehydrogenase | H2O + NAD + Formaldehyde ⇌ NADH + Formate + 2 H+ | cytosol | 1.2.1.46 | malk:MalAC0309_0109 | -
cis-1,3-Dichloropropene chlorohydrolase | cis-1,3-Dichloropropene + H2O ⇌ H+ + Cl- + cis-3-Chloro-2-propene-1-ol | cytosol | 3.8.1.5 | dia:Dtpsy_1592 | -
1,2-Dichloroethane halidohydrolase | Dutch liquid + H2O ⇌ 2-Chloroethanol + H+ + Cl- | cytosol | 3.8.1.5 | dia:Dtpsy_1592 | -
trans-1,3-Dichloropropene chlorohydrolase | trans-1,3-Dichloropropene + H2O ⇌ trans-3-Chloro-2-propene-1-ol + H+ + Cl- | cytosol | 3.8.1.5 | dia:Dtpsy_1592 | -
cis-3-Chloro-2-propene-1-ol:NAD+ oxidoreductase | cis-3-Chloro-2-propene-1-ol + NAD ⇌ cis-3-Chloroallyl aldehyde + NADH + H+ | cytosol | 1.1.1.1 | blab:EYS05_02125 or llw:kw2_1503 or bfr:BF1290 | -
rxn06890 | H2O + cis-3-Chloroallyl aldehyde → cis-3-Chloroacrylic acid + 3 H+ | cytosol | 1.2.1.3 | blab:EYS05_02130 | -
Chloroacetaldehyde:NAD+ oxidoreductase | 2-Chloroethanal + H2O + NAD ⇌ Chloroacetic acid + NADH + 2 H+ | cytosol | 1.2.1.-, 1.2.1.3 | blab:EYS05_02130 | -

Genes: rpe:RPE_3190, ceu:A7L45_06245, mmq:MmarC5_1528, ag:AAQ08379, blab:EYS05_02125, llw:kw2_1503, bfr:BF1290, malk:MalAC0309_0109, dia:Dtpsy_1592, blab:EYS05_02130

Subsystem: Chloroalkane and chloroalkene degradation